Pathway: ABC transporters - Brucella suis bv. 2 PT09143
KEGG pathway bsup02010
Organism: Brucella suis bv. 2 PT09143 (Prokaryotes > Bacteria > Alphaproteobacteria > Brucella)
Projected from a reference pathway through KEGG orthologs, so not all of it need apply to this organism.
Class: Environmental Information Processing > Membrane transport

Interactions and regulation (reference wiring, genes placed by orthology)
  Sulfate/Thiosulfate is linked to the complex of cysA + BSPT1_I0108 [cysW]/BSPT1_I0373 [cysW] + cysT + BSPT1_I0371 [cysP] (relation type not given).
  Orthophosphate is linked to the complex of pstB + pstA + pstC + BSPT1_I1952 [pstS] (relation type not given).
  Alkanesulfonate is linked to the complex of BSPT1_II1377 [ssuB]/BSPT1_II0250 [ssuB] + BSPT1_II1378 [ssuC]/BSPT1_II0249 [ssuC] + BSPT1_II1376 [ssuA]/BSPT1_II0248 [ssuA] (relation type not given).
  4-Amino-5-hydroxymethyl-2-methylpyrimidine/N-Formyl-4-amino-5-aminomethyl-2-methylpyrimidine is linked to the complex of BSPT1_I0208 [thiX] + BSPT1_I0210 [thiY] (relation type not given).
  Thiamine is linked to the complex of thiQ + thiP + thiB (relation type not given).
  Fe3+ is linked to the complex of BSPT1_II0638 [afuC]/BSPT1_II0659 [afuC] + BSPT1_II0636 [afuB]/BSPT1_II0660 [afuB] + BSPT1_II0637 [afuA]/BSPT1_II0661 [afuA] (relation type not given).
  Molybdate is linked to the complex of modC + modB + modA (relation type not given).
  L-Cystine is linked to the complex of BSPT1_II0621 [tcyC] + BSPT1_II0620 [tcyB] + BSPT1_II0619 [tcyA] (relation type not given).
  L-Amino acid is linked to the complex of bztD/BSPT1_I1775 [aapP] + BSPT1_I0973 [aapM] + BSPT1_I0974 [aapQ] + BSPT1_I0975 [aapJ]/BSPT1_II0896 [aapJ] (relation type not given).
  Lipoprotein is linked to the complex of lolD + BSPT1_I0894 [lolC_E_F] (relation type not given).
  Mannopine is linked to the complex of BSPT1_II1059 [attB] + potA + BSPT1_II1058 [attC] + BSPT1_II1060 [attA2] (relation type not given).
  Putrescine is linked to the complex of BSPT1_I1642 [potI] + BSPT1_I1644 [potG] + BSPT1_I1645 [potF] + BSPT1_I1643 [potH] (relation type not given).
  Lipopolysaccharide is linked to the complex of BSPT1_I0156 [lptB] + BSPT1_I1034 [lptG] + BSPT1_I1033 [lptF] (relation type not given).
  Heme is linked to the complex of ccmA + ccmB + BSPT1_I0093 [ccmC] (relation type not given).
  Maltose/Maltodextrin is linked to lacK group (lacK, BSPT1_II0475 [malK], BSPT1_II0269 [malK], BSPT1_II0625 [msmX], BSPT1_II0682 [msmX], BSPT1_II1372 [msmX]) (relation type not given).
  Betaine/Choline/L-Proline is linked to the complex of BSPT1_I1615 [proV]/BSPT1_II0678 [proV] + BSPT1_I1614 [proW]/BSPT1_II0677 [proW] + BSPT1_I1613 [proX]/BSPT1_II0676 [proX] (relation type not given).
  Betaine/Choline/L-Proline is linked to the complex of BSPT1_I0221 [opuA] + BSPT1_I0220 [opuBD]/BSPT1_I0222 [opuBD] + BSPT1_I0223 [opuC] (relation type not given).
  Galactose oligosaccharide/Cyclomaltodextrin/Maltodextrin is linked to lacK group (relation type not given).
  L-Valine/L-Leucine/L-Isoleucine is linked to the complex of BSPT1_II0347 [livF] group (BSPT1_II0347 [livF], BSPT1_II0590 [livF], BSPT1_II0904 [livF], BSPT1_II1219 [livF], BSPT1_II1365 [livF], BSPT1_II1386 [livF], BSPT1_II1421 [livF]) + BSPT1_II0346 [livG] group (BSPT1_II0346 [livG], BSPT1_II1364 [livG], BSPT1_II0589 [livG], BSPT1_II1221 [livG], BSPT1_II0903 [livG], BSPT1_II1385 [livG], BSPT1_II1420 [livG]) + BSPT1_II0588 [livM] group (BSPT1_II0588 [livM], BSPT1_II1222 [livM], BSPT1_II0906 [livM], BSPT1_II1384 [livM], BSPT1_II1419 [livM]) + BSPT1_II0587 [livH] group (BSPT1_II0587 [livH], BSPT1_II1223 [livH], BSPT1_II1363 [livH], BSPT1_II0905 [livH], BSPT1_II1383 [livH], BSPT1_II1418 [livH]) + BSPT1_I0007 [livK] group (BSPT1_I0007 [livK], BSPT1_II0345 [livK], BSPT1_II0353 [livK], BSPT1_I0407 [livK], BSPT1_II1215 [livK], BSPT1_II1217 [livK], BSPT1_II1362 [livK], BSPT1_II0902 [livK], BSPT1_II1382 [livK], BSPT1_II1417 [livK]) (relation type not given).
  Melibiose/Raffinose/Isomaltotriose is linked to the complex of BSPT1_II0625 [msmX] group (lacK, BSPT1_II0625 [msmX], BSPT1_II0682 [msmX], BSPT1_II1372 [msmX]) + BSPT1_II0473 [msmG] + BSPT1_II0472 [msmF] + BSPT1_II0470 [msmE] (relation type not given).
  Mannitol/D-Sorbitol is linked to lacK group (relation type not given).
  D-Methionine is linked to the complex of BSPT1_II0910 [metN] + BSPT1_II0911 [metI] + BSPT1_I1990 [metQ]/BSPT1_II0909 [metQ] (relation type not given).
  Sucrose/Maltose/alpha,alpha-Trehalose is linked to BSPT1_II0625 [msmX] group (relation type not given).
  Oligopeptide is linked to the complex of BSPT1_II0485 [oppF] + BSPT1_II0486 [oppC] + BSPT1_II0487 [oppB] + BSPT1_II0488 [oppA]/BSPT1_II0489 [oppA] (relation type not given).
  Dipeptide/Heme/5-Aminolevulinate is linked to the complex of BSPT1_I1616 [dppD] + BSPT1_I1617 [dppC] + BSPT1_I1618 [dppB] + BSPT1_I1619 [dppA]/BSPT1_I1620 [dppA] (relation type not given).
  alpha,alpha-Trehalose/Maltose is linked to the complex of BSPT1_II0475 [malK]/BSPT1_II0269 [malK] + BSPT1_II0268 [thuG] + BSPT1_II0267 [thuF] + BSPT1_II0266 [thuE] (relation type not given).
  Nickel(2+) is linked to the complex of nikE + nikD + nikC + nikB + nikA (relation type not given).
  Cellobiose is linked to BSPT1_II0625 [msmX] group (relation type not given).
  alpha-1,5-L-Arabinobiose/alpha-1,5-L-Arabinotriose/alpha-1,5-L-Arabinotetraose is linked to BSPT1_II0625 [msmX] group (relation type not given).
  Chitobiose is linked to BSPT1_II0625 [msmX] group (relation type not given).
  Phospholipid is linked to the complex of BSPT1_I0694 [mlaF] + BSPT1_I0695 [mlaE] + BSPT1_I0693 [mlaD] (relation type not given).
  D-Glucose/D-Mannose is linked to the complex of BSPT1_II0625 [msmX] group + BSPT1_II0626 [gtsC] + BSPT1_II0627 [gtsB] + BSPT1_II0628 [gtsA] (relation type not given).
  Adenosine/Inosine/Uridine is linked to the complex of BSPT1_II1402 [bmpA]/BSPT1_II0519 [bmpA] + BSPT1_II1399 [nupC]/BSPT1_II0520 [nupC] + BSPT1_II1401 [nupA]/BSPT1_II0523 [nupA] + BSPT1_II1400 [nupB]/BSPT1_II0522 [nupB] (relation type not given).
  Zinc cation is linked to the complex of znuC + BSPT1_II1306 [znuB] + BSPT1_II1304 [znuA] (relation type not given).
  D-Xylose is linked to the complex of xylG/BSPT1_II0228 [xylG] + BSPT1_II0229 [xylH]/BSPT1_II1339 [xylH] + xylF/BSPT1_II0227 [xylF] (relation type not given).
  AI-2/D-Ribose/D-Xylose is linked to the complex of rbsA-1/BSPT1_II0946 [rbsA] + BSPT1_I1176 [rbsC]/BSPT1_II0944 [rbsC]/BSPT1_II0945 [rbsC] + BSPT1_I1175 [rbsB]/BSPT1_II0947 [rbsB] (relation type not given).
  Cobalt ion is linked to the complex of cbiQ + BSPT1_I1397 [cbiM] + BSPT1_I1400 [cbiO] (relation type not given).
  Nickel is linked to the complex of cbiQ + BSPT1_I1397 [cbiM] + BSPT1_I1400 [cbiO] + BSPT1_I1396 [cbiK] (relation type not given).
  Biotin is linked to bioY/BSPT1_II1154 [bioY] (relation type not given).
  Erythritol is linked to the complex of BSPT1_II0801 [eryE] + BSPT1_II0800 [eryF] + BSPT1_II0798 [eryG] (relation type not given).
  Xylitol is linked to the complex of BSPT1_I1670 [xltA] + BSPT1_I1669 [xltB] + mocB (relation type not given).
  Biotin is linked to bioY/BSPT1_II1154 [bioY] (relation type not given).
  sn-Glycerol 3-phosphate is linked to the complex of BSPT1_II0597 [ugpC] + BSPT1_II0596 [ugpE] + BSPT1_II0595 [ugpA] + BSPT1_II0593 [ugpB]/BSPT1_II0594 [ugpB] (relation type not given).

Genes
  BSPT1_I0371: Sulfate and thiosulfate binding protein CysP [K02048]
  BSPT1_I0106: Sulfate and thiosulfate binding protein CysP [K23163]
  cysT (BSPT1_I0107): Sulfate transport system permease protein CysT [K02046]
  cysT (BSPT1_I0372): Sulfate transport system permease protein CysT [K02046]
  BSPT1_I0108: Sulfate transport system permease protein CysW [K02047]
  BSPT1_I0373: Sulfate transport system permease protein CysW [K02047]
  cysA (BSPT1_I0109): Sulfate and thiosulfate import ATP-binding protein CysA [K02045; EC 7.3.2.3]
  BSPT1_II1376: Choline-binding lipoprotein [K15553]
  BSPT1_II0248: Hydroxymethylpyrimidine ABC transporter, substrate-binding component [K15553]
  BSPT1_II1378: Choline ABC transporter permease protein [K15554]
  BSPT1_II0249: Hydroxymethylpyrimidine ABC transporter, transmembrane component [K15554]
  BSPT1_II1377: Choline ABC transporter ATP-binding protein [K15555; EC 7.6.2.14]
  BSPT1_II0250: ABC-type nitrate/sulfonate/bicarbonate transport system, ATPase component [K15555; EC 7.6.2.14]
  BSPT1_I0210: Hydroxymethylpyrimidine ABC transporter, substrate-binding component [K15598]
  BSPT1_I0208: Hydroxymethylpyrimidine ABC transporter, transmembrane component [K15599]
  modA (BSPT1_II0055): Molybdenum ABC transporter, periplasmic molybdenum-binding protein ModA [K02020]
  modB (BSPT1_II0056): Molybdenum transport system permease protein ModB [K02018]
  modC (BSPT1_II0057): Molybdenum transport ATP-binding protein ModC [K02017; EC 7.3.2.5]
  BSPT1_II0637: Ferric iron ABC transporter, iron-binding protein [K02012]
  BSPT1_II0661: Ferric iron ABC transporter, iron-binding protein [K02012]
  BSPT1_II0636: Ferric iron ABC transporter, permease protein [K02011]
  BSPT1_II0660: Ferric iron ABC transporter, permease protein [K02011]
  BSPT1_II0638: Ferric iron ABC transporter, ATP-binding protein [K02010; EC 7.2.2.7]
  BSPT1_II0659: Ferric iron ABC transporter, ATP-binding protein [K02010; EC 7.2.2.7]
  thiB (BSPT1_II1192): Thiamin ABC transporter, substrate-binding component [K02064]
  thiP (BSPT1_II1193): Thiamin ABC transporter, transmembrane component [K02063]
  thiQ (BSPT1_II1194): Thiamine transport ATP-binding protein ThiQ [K02062; EC 7.6.2.15]
  BSPT1_I1645: Putrescine ABC transporter putrescine-binding protein PotF [K11073]
  BSPT1_I1642: Putrescine transport system permease protein PotI [K11074]
  BSPT1_I1643: Putrescine transport system permease protein PotH [K11075]
  BSPT1_I1644: Putrescine transport ATP-binding protein PotG [K11076; EC 7.6.2.16]
  BSPT1_II1058: ABC transporter, periplasmic spermidine putrescine-binding protein PotD [K11077]
  BSPT1_II1059: Spermidine Putrescine ABC transporter permease component potC [K11078]
  BSPT1_II1060: Spermidine Putrescine ABC transporter permease component PotB [K11079]
  potA (BSPT1_II1063): Putrescine transport ATP-binding protein PotA [K11080]
  BSPT1_I1613: L-proline glycine betaine binding ABC transporter protein ProX [K02002]
  BSPT1_II0676: L-proline glycine betaine binding ABC transporter protein ProX [K02002]
  BSPT1_I1614: L-proline glycine betaine ABC transport system permease protein ProW [K02001]
  BSPT1_II0677: L-proline glycine betaine ABC transport system permease protein ProW [K02001]
  BSPT1_I1615: L-proline glycine betaine ABC transport system permease protein ProV [K02000; EC 7.6.2.9]
  BSPT1_II0678: L-proline glycine betaine ABC transport system permease protein ProV [K02000; EC 7.6.2.9]
  BSPT1_I0223: Osmoprotectant ABC transporter binding protein YehZ [K05845]
  BSPT1_I0220: Osmoprotectant ABC transporter inner membrane protein YehW [K05846]
  BSPT1_I0222: Glycine betaine/carnitine/choline ABC transporter, permease protein [K05846]
  BSPT1_I0221: Osmoprotectant ABC transporter ATP-binding subunit YehX [K05847; EC 7.6.2.9]
  BSPT1_II0475: N-Acetyl-D-glucosamine ABC transport system ATP-binding protein [K10111; EC 7.5.2.-]
  BSPT1_II0269: Maltose/maltodextrin transport ATP-binding protein MalK [K10111; EC 7.5.2.-]
  BSPT1_II0625: Putrescine transport ATP-binding protein PotG [K10112; EC 7.5.2.-]
  lacK (BSPT1_I0235): Maltose/maltodextrin transport ATP-binding protein MalK [K10112; EC 7.5.2.-]
  BSPT1_II0682: N-Acetyl-D-glucosamine ABC transport system ATP-binding protein [K10112; EC 7.5.2.-]
  BSPT1_II1372: Glycerol-3-phosphate ABC transporter, ATP-binding protein UgpC [K10112; EC 7.5.2.-]
  BSPT1_II0470: N-Acetyl-D-glucosamine ABC transport system, sugar-binding protein [K10117]
  BSPT1_II0472: N-Acetyl-D-glucosamine ABC transport system, permease protein 1 [K10118]
  BSPT1_II0473: N-Acetyl-D-glucosamine ABC transport system, permease protein 2 [K10119]
  BSPT1_II0266: Maltose/maltodextrin ABC transporter, substrate binding periplasmic protein MalE [K10236]
  BSPT1_II0267: Maltose/maltodextrin ABC transporter, permease protein MalF [K10237]
  BSPT1_II0268: Maltose/maltodextrin ABC transporter, permease protein MalG [K10238]
  BSPT1_II0883: Multiple sugar-binding periplasmic receptor chvE precursor [K10546]
  BSPT1_II0880: Sugar ABC transporter permease protein [K10547]
  araG (BSPT1_II0881): Sugar ABC transporter, ATP-binding protein [K10548; EC 7.5.2.-]
  BSPT1_I0693: ABC-type transport system involved in resistance to organic solvents, periplasmic component [K02067]
  BSPT1_I0695: ABC-type transport system involved in resistance to organic solvents, permease component [K02066]
  BSPT1_I0694: Methionine ABC transporter ATP-binding protein [K02065]
  BSPT1_II1402: Nucleoside-binding protein [K07335]
  BSPT1_II0519: Bmp family protein [K07335]
  BSPT1_II1400: Nucleoside ABC transporter, permease protein 1 [K23535]
  BSPT1_II0522: Unspecified monosaccharide ABC transport system, permease component Ia / Unspecified monosaccharide ABC transport system, permease component Ib [K23535]
  BSPT1_II1399: Nucleoside ABC transporter, permease protein 2 [K23536]
  BSPT1_II0520: ABC transporter, permease protein [K23536]
  BSPT1_II1401: Ribose ABC transport system, ATP-binding protein RbsA [K23537]
  BSPT1_II0523: Sugar ABC transporter, ATP-binding protein [K23537]
  BSPT1_II0628: Glycerol-3-phosphate ABC transporter, periplasmic glycerol-3-phosphate-binding protein [K17315]
  BSPT1_II0627: Sugar transport system permease protein [K17316]
  BSPT1_II0626: Sugar ABC transporter, permease protein [K17317]
  BSPT1_I1175: Ribose ABC transporter, periplasmic ribose-binding protein RbsB [K10439]
  BSPT1_II0947: Ribose ABC transporter, periplasmic ribose-binding protein rbsB [K10439]
  BSPT1_I1176: Ribose ABC transport system, permease protein RbsC [K10440]
  BSPT1_II0944: Ribose ABC transport system, permease protein RbsC [K10440]
  BSPT1_II0945: Ribose ABC transport system, permease protein RbsC [K10440]
  rbsA-1 (BSPT1_I1177): D-xylose transport ATP-binding protein XylG [K10441; EC 7.5.2.7]
  BSPT1_II0946: Ribose ABC transport system, ATP-binding protein RbsA [K10441; EC 7.5.2.7]
  BSPT1_II0227: L-arabinose-binding periplasmic protein precursor AraF [K10543]
  xylF (BSPT1_II1336): Xylose ABC transporter, periplasmic xylose-binding protein XylF [K10543]
  BSPT1_II0229: putative ABC transporter permease protein [K10544]
  BSPT1_II1339: Ribose ABC transport system, permease protein RbsC [K10544]
  BSPT1_II0228: Various polyols ABC transporter, ATP-binding component [K10545; EC 7.5.2.10]
  xylG (BSPT1_II1338): D-xylose transport ATP-binding protein XylG [K10545; EC 7.5.2.10]
  BSPT1_II0798: putative erythritol ABC transporter 2, substrate-binding component [K17202]
  BSPT1_II0800: putative erythritol ABC transporter 2, permease component [K17203]
  BSPT1_II0801: putative erythritol ABC transporter 2, ATP-binding component [K17204]
  mocB (BSPT1_I1668): Ribose ABC transporter, periplasmic ribose-binding protein RbsB [K17205]
  BSPT1_I1669: Ribose ABC transport system, permease protein RbsC [K17206]
  BSPT1_I1670: Ribose ABC transport system, ATP-binding protein RbsA [K17207]
  BSPT1_II0593: Glycerol-3-phosphate ABC transporter, periplasmic glycerol-3-phosphate-binding protein [K05813]
  BSPT1_II0594: Glycerol-3-phosphate ABC transporter, periplasmic glycerol-3-phosphate-binding protein [K05813]
  BSPT1_II0595: Glycerol-3-phosphate ABC transporter, permease protein UgpA [K05814]
  BSPT1_II0596: Glycerol-3-phosphate ABC transporter, permease protein UgpE [K05815]
  BSPT1_II0597: Glycerol-3-phosphate ABC transporter, ATP-binding protein UgpC [K05816; EC 7.6.2.10]
  BSPT1_I1952: Phosphate ABC transporter, periplasmic phosphate-binding protein PstS [K02040]
  pstC (BSPT1_I1953): Phosphate transport system permease protein PstC [K02037]
  pstA (BSPT1_I1954): Phosphate transport system permease protein PstA [K02038]
  pstB (BSPT1_I1955): Phosphate transport ATP-binding protein PstB [K02036; EC 7.3.2.1]
  BSPT1_I0975: Glutamate Aspartate periplasmic binding protein precursor GltI [K09969]
  BSPT1_II0896: Lysine-arginine-ornithine-binding periplasmic protein [K09969]
  BSPT1_I0974: Glutamate Aspartate transport system permease protein GltJ [K09970]
  BSPT1_I0973: Amino acid ABC transporter, permease protein [K09971]
  BSPT1_I1775: ABC-type polar amino acid transport system protein [K09972; EC 7.4.2.1]
  bztD (BSPT1_I0972): ABC-type polar amino acid transport system, ATPase component [K09972; EC 7.4.2.1]
  BSPT1_II0619: Amino acid ABC transporter, periplasmic amino acid-binding protein [K02424]
  BSPT1_II0620: Amino acid ABC transporter, permease protein [K10009]
  BSPT1_II0621: Amino acid ABC transporter, ATP-binding protein [K10010; EC 7.4.2.1]
  BSPT1_I0007: ABC transporter, substrate-binding protein [K01999]
  BSPT1_II0345: High-affinity leucine-specific transport system, periplasmic binding protein LivK [K01999]
  BSPT1_II0353: High-affinity leucine-specific transport system, periplasmic binding protein LivK [K01999]
  BSPT1_I0407: Branched-chain amino acid ABC transporter, amino acid-binding protein [K01999]
  BSPT1_II1215: High-affinity leucine-specific transport system, periplasmic binding protein LivK [K01999]
  BSPT1_II1217: High-affinity leucine-specific transport system, periplasmic binding protein LivK [K01999]
  BSPT1_II1362: Branched-chain amino acid ABC transporter, periplasmic amino acid-binding protein, putative [K01999]
  BSPT1_II0902: Branched-chain amino acid ABC transporter, periplasmic amino acid-binding protein [K01999]
  BSPT1_II1382: Branched-chain amino acid ABC transporter, periplasmic amino acid-binding protein, putative [K01999]
  BSPT1_II1417: Leucine-, isoleucine-, valine-, threonine-, and alanine-binding protein [K01999]
  BSPT1_II0587: High-affinity branched-chain amino acid transport system permease protein LivH [K01997]
  BSPT1_II1223: High-affinity branched-chain amino acid transport system permease protein LivH [K01997]
  BSPT1_II1363: High-affinity branched-chain amino acid transport system permease protein LivH [K01997]
  BSPT1_II0905: High-affinity branched-chain amino acid transport system permease protein LivH [K01997]
  BSPT1_II1383: High-affinity branched-chain amino acid transport system permease protein LivH [K01997]
  BSPT1_II1418: High-affinity branched-chain amino acid transport system permease protein LivH [K01997]
  BSPT1_II0346: Branched-chain amino acid transport ATP-binding protein LivG [K01995]
  BSPT1_II1364: Branched-chain amino acid transport system permease protein LivM / Branched-chain amino acid transport atp-binding protein LivG [K01995]
  BSPT1_II0588: Branched-chain amino acid transport system permease protein LivM [K01998]
  BSPT1_II1222: Branched-chain amino acid transport system permease protein LivM [K01998]
  BSPT1_II0906: Branched-chain amino acid transport system permease protein LivM [K01998]
  BSPT1_II1384: Branched-chain amino acid transport system permease protein LivM [K01998]
  BSPT1_II1419: Branched-chain amino acid transport system permease protein LivM [K01998]
  BSPT1_II0589: Branched-chain amino acid transport ATP-binding protein LivG [K01995]
  BSPT1_II1221: Branched-chain amino acid transport ATP-binding protein LivG [K01995]
  BSPT1_II0903: Branched-chain amino acid transport ATP-binding protein LivG [K01995]
  BSPT1_II1385: Branched-chain amino acid transport ATP-binding protein LivG [K01995]
  BSPT1_II1420: Branched-chain amino acid transport ATP-binding protein LivG [K01995]
  BSPT1_II0347: Branched-chain amino acid transport ATP-binding protein LivF [K01996]
  BSPT1_II0590: Branched-chain amino acid transport ATP-binding protein LivF [K01996]
  BSPT1_II0904: Branched-chain amino acid transport ATP-binding protein LivF [K01996]
  BSPT1_II1219: Branched-chain amino acid transport ATP-binding protein LivF [K01996]
  BSPT1_II1365: Branched-chain amino acid transport ATP-binding protein LivF [K01996]
  BSPT1_II1386: Branched-chain amino acid transport ATP-binding protein LivF [K01996]
  BSPT1_II1421: Branched-chain amino acid transport ATP-binding protein LivF [K01996]
  BSPT1_I1990: Methionine ABC transporter substrate-binding protein [K02073]
  BSPT1_II0909: Methionine ABC transporter substrate-binding protein [K02073]
  BSPT1_II0911: Methionine ABC transporter permease protein [K02072]
  BSPT1_II0910: Methionine ABC transporter ATP-binding protein [K02071]
  BSPT1_II0488: Oligopeptide ABC transporter, periplasmic oligopeptide-binding protein OppA [K15580]
  BSPT1_II0489: Oligopeptide ABC transporter, periplasmic oligopeptide-binding protein OppA [K15580]
  BSPT1_II0487: Oligopeptide transport system permease protein OppB [K15581]
  BSPT1_II0486: Oligopeptide transport system permease protein OppC [K15582]
  BSPT1_II0485: Oligopeptide transport system permease protein OppB [K10823]
  BSPT1_I1619: Dipeptide-binding ABC transporter, periplasmic substrate-binding component [K12368]
  BSPT1_I1620: Dipeptide-binding ABC transporter, periplasmic substrate-binding component [K12368]
  BSPT1_I1618: Dipeptide transport system permease protein DppB [K12369]
  BSPT1_I1617: Dipeptide transport system permease protein DppC [K12370]
  BSPT1_I1616: Dipeptide transport ATP-binding protein DppD [K12371]
  nikA (BSPT1_II0743): Nickel ABC transporter, periplasmic nickel-binding protein NikA [K15584]
  nikB (BSPT1_II0742): Nickel transport system permease protein NikB [K15585]
  nikC (BSPT1_II0741): Nickel transport system permease protein NikC [K15586]
  nikD (BSPT1_II0740): Nickel transport ATP-binding protein NikD [K15587; EC 7.2.2.11]
  nikE (BSPT1_II0739): Nickel transport ATP-binding protein NikE [K10824; EC 7.2.2.11]
  BSPT1_I0003: ABC-type nickel/oligopeptides specific transport system, substrate-binding component [K13893]
  BSPT1_I0004: ABC transporter substrate-binding protein [K13893]
  BSPT1_I0002: Oligopeptide transport system permease protein OppB [K13894]
  BSPT1_I0001: Oligopeptide transport system permease protein OppC [K13895]
  BSPT1_II1304: Zinc ABC transporter, periplasmic-binding protein ZnuA [K09815]
  BSPT1_II1306: Zinc ABC transporter, inner membrane permease protein ZnuB [K09816]
  znuC (BSPT1_II1305): Zinc ABC transporter, ATP-binding protein ZnuC [K09817; EC 7.2.2.20]
  BSPT1_I1397: Substrate-specific component NikM of nickel ECF transporter [K02007]
  cbiQ (BSPT1_I1399): Transmembrane component NikQ of energizing module of nickel ECF transporter [K02008]
  BSPT1_I1400: ATPase component NikO of energizing module of nickel ECF transporter [K02006]
  BSPT1_I1396: Additional periplasmic component NikK of nickel ECF transporter [K10094]
  BSPT1_I1398: Additional component NikL of nickel ECF transporter [K16915]
  bioY (BSPT1_I1210): Substrate-specific component BioY of biotin ECF transporter [K03523]
  BSPT1_II1154: Substrate-specific component BioY of biotin ECF transporter [K03523]
  BSPT1_I0894: Lipoprotein releasing system transmembrane protein LolC [K09808]
  lolD (BSPT1_I0893): Lipoprotein releasing system ATP-binding protein LolD [K09810; EC 7.6.2.-]
  BSPT1_I0094: Cytochrome c-type biogenesis protein CcmD, interacts with CcmCE [K02196]
  BSPT1_I0093: Cytochrome c-type biogenesis protein CcmC, putative heme lyase for CcmE [K02195]
  ccmB (BSPT1_I0092): ABC transporter involved in cytochrome c biogenesis, CcmB subunit [K02194]
  ccmA (BSPT1_I0091): ABC transporter involved in cytochrome c biogenesis, ATPase component CcmA [K02193; EC 7.6.2.5]
  BSPT1_I1033: Permease YjgP/YjgQ family protein [K07091]
  BSPT1_I1034: Permease, YjgP/YjgQ family [K11720]
  BSPT1_I0156: ABC transporter, ATP-binding protein [K06861; EC 7.5.2.5]
  BSPT1_II0242: Nitrous oxide reductase maturation transmembrane protein NosY [K19341]
  nosF (BSPT1_II0241): Nitrous oxide reductase maturation protein NosF (ATPase) [K19340]
  BSPT1_I1815: Cell division protein FtsX [K09811]
  BSPT1_I1816: Cell division transporter, ATP-binding protein FtsE [K09812]
  BSPT1_II1001: Lipid A export ATP-binding/permease protein MsbA [K11085; EC 7.5.2.6]
  BSPT1_I1272: Lipid A export ATP-binding/permease protein MsbA [K24821]
  BSPT1_I1579: ATP-binding protein of ABC transporter [K18893]
  BSPT1_I1580: Lipid A export ATP-binding/permease protein MsbA [K18893]
  BSPT1_II0464: Transport ATP-binding protein CydC [K16012]
  cydD (BSPT1_II0463): Transport ATP-binding protein CydD [K16013]
  BSPT1_II1110: Macrolide export ATP-binding/permease protein MacB [K05685; EC 7.6.2.-]
  BSPT1_I1523: ABC-type uncharacterized transport system [K02471]
